AGORA2 Helicobacter pylori Hp P 74: Exchange/demand reaction
Organism: Helicobacter pylori Hp P 74
127 reactions and 108 genes.
Reactions are grouped by the subsystem they have in other AGORA2 strains.

1. Demand for ATP, Cytosolic
   ATP + H2O → ADP + H+ + phosphate  (cytoplasm)

2. DNA replication
   → DNA replication  (cytoplasm)
   Genes: unknown genes and AYS53_RS05495 and (WP_001153776.1 or AYS53_RS06315) and unknown genes and (AYS53_RS02705 or AYS53_RS02715 or AYS53_RS01575 or WP_001066153.1 or WP_000681418.1) and AYS53_RS06390 and unknown gene and AYS53_RS00615 and (WP_000482419.1 or AYS53_RS02000) and unknown gene and (WP_001182012.1 or AYS53_RS05500) and AYS53_RS00265 and unknown gene and AYS53_RS05910 and AYS53_RS03110 and (WP_000694775.1 or WP_000601535.1 or AYS53_RS07750 or AYS53_RS01060) and unknown gene

3. Protein biosynthesis
   → Protein biosynthesis  (cytoplasm)
   Genes: AYS53_RS07595 and AYS53_RS02380 and AYS53_RS02250 and AYS53_RS02005 and AYS53_RS01980 and AYS53_RS06130 and AYS53_RS02290 and AYS53_RS05595 and unknown genes and AYS53_RS02345 and AYS53_RS03965 and AYS53_RS01370 and AYS53_RS04600 and AYS53_RS01710 and AYS53_RS02285 and AYS53_RS03395 and AYS53_RS03755 and AYS53_RS05450 and AYS53_RS00380 and AYS53_RS01705 and AYS53_RS07640 and AYS53_RS02370 and AYS53_RS06680 and AYS53_RS00785 and AYS53_RS06960 and AYS53_RS02335 and AYS53_RS01675 and AYS53_RS02320 and AYS53_RS02315 and AYS53_RS03770 and AYS53_RS03985 and AYS53_RS01735 and AYS53_RS01760 and AYS53_RS01400 and AYS53_RS02255 and (WP_025445427.1 or AYS53_RS06440) and AYS53_RS07230 and AYS53_RS00195 and AYS53_RS03955 and AYS53_RS03030 and AYS53_RS00820 and AYS53_RS02240 and AYS53_RS02045 and AYS53_RS03760 and AYS53_RS02955 and AYS53_RS02340 and AYS53_RS05920 and AYS53_RS02375 and AYS53_RS04705 and AYS53_RS01725 and AYS53_RS05645 and AYS53_RS05145 and AYS53_RS00075 and AYS53_RS02360 and AYS53_RS02260 and AYS53_RS02350 and AYS53_RS05370 and AYS53_RS01405 and AYS53_RS02330 and AYS53_RS07655 and AYS53_RS01730 and AYS53_RS02305 and (WP_001223539.1 or AYS53_RS04015) and AYS53_RS01995 and AYS53_RS03035 and AYS53_RS05555 and AYS53_RS02310 and AYS53_RS02355 and AYS53_RS02365 and unknown gene and AYS53_RS02265 and AYS53_RS02325 and AYS53_RS03485 and AYS53_RS02300 and AYS53_RS04605 and AYS53_RS02295

4. RNA transcription
   → RNA transcription  (cytoplasm)
   Genes: unknown genes and (AYS53_RS00200 or WP_001112477.1) and AYS53_RS01715 and AYS53_RS03980 and unknown genes and AYS53_RS00545 and (AYS53_RS01425 or WP_000725912.1) and AYS53_RS01715 and AYS53_RS02245 and (WP_001905695.1 or AYS53_RS06150) and AYS53_RS06035

Boundary reactions, cytoplasm, leaves the system: 4-Hydroxy-benzyl alcohol; 5-deoxyribose; 5-Methylthio-D-ribose; S-Adenosyl-4-methylthio-2-oxobutanoate; Sodium; Biotin; 5-Deoxyadenosine; L-homocysteine; KDO(2)-lipid IV(A) with laurate.

Boundary reactions, cytoplasm, both ways: 4,5-dihydroxy-2,3-pentanedione; Produced biomass; Sulfur.

Boundary reactions, extracellular, both ways: 7-Aminoclonazepam; chenodeoxycholate; Acetate; Acetoacetate; Adenine; Adenosylcobalamin; 2-Oxoglutarate; L-alanine; L-alanyl-L-aspartate; L-alanyl-L-glutamine; L-alanyl-L-glutamate; L-alanylglycine; L-alanyl-L-histidine; L-alanyl-L-leucine; L-alanyl-L-threonine; 7-Amino Nitrozepam; L-arginine; L-asparagine; L-aspartate; Biotin; Butyrate; benzoate; Benzamide; calcium(2+); Cadmium; L-cysteinylglycine; Chloramphenicol; Cholate; Chloride; Carbon dioxide; Co2+; Cu2+; L-cysteine; Clonazepam; deoxycholic acid; glycochenodeoxycholate; Fe2+; Fe3+; Folate; Fumarate; D-Galactose; glycocholate; D-glucose; D-gluconate; L-glutamine; L-glutamate; Glycine; Glycyl-L-asparagine; Glycyl-L-aspartate; glycine betaine; Glycerol; Gly-Cys; Glycyl-L-glutamine; Glycyl-L-glutamate; Glycylleucine; Glycyl-L-methionine; Glycylphenylalanine; Glycylproline; Glycyl-L-tyrosine; proton; Water; Hydrogen sulfide; Hg2+; L-histidine; Hypoxanthine; L-isoleucine; potassium; L-lactate; L-leucine; L-malate; D-Methionine; L-methionine; L-methionyl-L-alanine; L-methionine-R-sulfoxide; L-Methionine Sulfoxide; magnesium; Mn2+; Menaquinone 8; Sodium; Nicotinamide; Nitrosochloramphenicol; Ammonium; nickel; Nitrite; Nitrazepam, Benzalin, Neozepam; O2; Lead; L-phenylalanine; Protoheme; hydrogenphosphate; Pimelate; (R)-Pantothenate; Diphosphate; L-proline; Putrescine; Pyridoxine; Pyruvate; Riboflavin; L-serine; sulfate; Spermidine; Succinate; Taurine; taurocholate; taurochenodeoxycholate; Taurodeoxycholic acid; Thiamin; Thymidine; Urea; L-valine; Zinc.